One subsystem of blankName (SysBioChalmers/Yarrowia_Multifactor), a genome-scale metabolic model of Yarrowia lipolytica CLIB122: 17 reactions and 19 genes.

1. alpha,alpha-trehalose-phosphate synthase (UDP-forming)
   D-glucose 6-phosphate + UDP-D-glucose + 1.55976 prot_O74932 + 3.42708 prot_Q6C3Z3 + 2.65571 prot_Q6C939 -> H+_p+1 + UDP + alpha,alpha-trehalose 6-phosphate  (cytoplasm)
   Genes: YALI0D14476g and YALI0E14685g and YALI0E31086g

2. trehalose-phosphatase
   alpha,alpha-trehalose 6-phosphate + H2O + 2.62011 prot_Q6C939 -> trehalose + phosphate  (cytoplasm)
   Genes: YALI0D14476g

3. alpha,alpha-trehalase
   trehalose + H2O + 0.121966 prot_Q6C8Z4 -> 2 D-glucose  (cytoplasm)
   Genes: YALI0D15598g

4. exo-1,3-beta-glucan glucohydrase
   H2O [extracellular] + (1-3)-beta-D-glucan [extracellular] + 0.0854122 prot_Q12725 [cytoplasm] -> D-glucose [extracellular]
   Genes: YALI0F05390g

5. exo-1,3-beta-glucan glucohydrase
   H2O [extracellular] + (1-3)-beta-D-glucan [extracellular] + 0.0604423 prot_Q6CFU7 [cytoplasm] -> D-glucose [extracellular]
   Genes: YALI0B03564g

6. exo-1,3-beta-glucan glucohydrase
   H2O [extracellular] + (1-3)-beta-D-glucan [extracellular] + 0.0341459 prot_Q6CHM5 [cytoplasm] -> D-glucose [extracellular]
   Genes: YALI0A07142g

7. exo-1,3-beta-glucan glucohydrase
   H2O [extracellular] + (1-3)-beta-D-glucan [extracellular] + 0.0348735 prot_Q6CC66 [cytoplasm] -> D-glucose [extracellular]
   Genes: YALI0C12056g

8. exo-1,3-beta-glucan glucohydrase
   H2O [extracellular] + (1-3)-beta-D-glucan [extracellular] + 0.0410885 prot_Q6CE74 [cytoplasm] -> D-glucose [extracellular]
   Genes: YALI0B17996g

9. exo-1,3-beta-glucan glucohydrase
   H2O [extracellular] + (1-3)-beta-D-glucan [extracellular] + 0.0433511 prot_Q6C3K1 [cytoplasm] -> D-glucose [extracellular]
   Genes: YALI0E34155g

10. glycogen (starch) synthase
   H2O + UDP-D-glucose + 0.62671 prot_Q6C181 + 0.481073 prot_Q6CB89 -> H+_p+1 + UDP + glycogen  (cytoplasm)
   Genes: YALI0C21065g and YALI0F18502g

11. glucan 1,4-alpha-glucosidase
   H2O + glycogen + 7.1033 prot_Q6CGI3 -> D-glucose  (cytoplasm)
   Genes: YALI0A19074g

12. glycogen phosphorylase
   phosphate + glycogen + 0.560677 prot_Q6C2Y0 -> D-glucose 1-phosphate  (cytoplasm)
   Genes: YALI0F04169g

13. glycogen (starch) synthase
   H2O + UDP-D-glucose + 3.18385 prot_Q6C181 + 1.61813 prot_Q6C2D8 -> H+_p+1 + UDP + glycogen  (cytoplasm)
   Genes: YALI0F08723g and YALI0F18502g

14. 1,3-beta-glucan synthase
   UDP-D-glucose [cytoplasm] + 1.19048 prot_Q6CDD3 [cytoplasm] -> H+_p+1 [cytoplasm] + UDP [cytoplasm] + (1-3)-beta-D-glucan [cell envelope]
   Genes: YALI0C01411g

15. 1,3-beta-glucan synthase
   UDP-D-glucose [cytoplasm] + 22.6894 prot_Q6C549 [cytoplasm] -> H+_p+1 [cytoplasm] + UDP [cytoplasm] + (1-3)-beta-D-glucan [cell envelope]
   Genes: YALI0E21021g

16. (1-6)-beta-glucan synthase
   UDP-D-glucose [cytoplasm] + 0.377978 prot_Q6CBZ2 [cytoplasm] -> H+_p+1 [cytoplasm] + UDP [cytoplasm] + (1-6)-beta-D-glucan [cell envelope]
   Genes: YALI0C14190g

17. cellobiose glucohydrolase
   cellobiose + H2O + 73.2458 prot_Q6C3Z7 -> 2 D-glucose  (cytoplasm)
   Genes: YALI0E31009g

Subsystem: Starch and sucrose metabolism